A KEGG organism pathway
Organism: Burkholderia mallei 2002734299 (Prokaryotes > Bacteria > Betaproteobacteria > Burkholderia)
The steps and any description are KEGG's general ones. This genome's genes are matched to them by orthology.

Reactions:
- (3S,6R)-6-Isopropenyl-3-methyl-2-oxo-oxepanone => (5R)-6-Hydroxy-5-isopropenyl-2-methylhexanoate. (3S,6R)-6-Isopropenyl-3-methyl-2-oxo-oxepanone + H2O <=> (5R)-6-Hydroxy-5-isopropenyl-2-methylhexanoate (R06391, EC 3.1.1.83). Catalysed by epsilon-lactone hydrolase: BM45_498.
- (4R,7R)-4-Isopropenyl-7-methyl-2-oxo-oxepanone => (3R)-6-Hydroxy-3-isopropenyl-heptanoate. (4R,7R)-4-Isopropenyl-7-methyl-2-oxo-oxepanone + H2O <=> (3R)-6-Hydroxy-3-isopropenyl-heptanoate (R06390, EC 3.1.1.83). Catalysed by epsilon-lactone hydrolase: BM45_498.
- Perillyl aldehyde => Perillic acid. Perillyl aldehyde + H2O + NAD+ <=> Perillic acid + NADH + H+ (R06366, EC 1.2.1.3). Catalysed by aldehyde dehydrogenase (NAD+): BM45_1142, BM45_1591.
- (3S,6S)-6-Isopropenyl-3-methyl-2-oxo-oxepanone => (5S)-6-Hydroxy-5-isopropenyl-2-methylhexanoate. (3S,6S)-6-Isopropenyl-3-methyl-2-oxo-oxepanone + H2O <=> (5S)-6-Hydroxy-5-isopropenyl-2-methylhexanoate (R06393, EC 3.1.1.83). Catalysed by epsilon-lactone hydrolase: BM45_498.
- (4S,7R)-4-Isopropenyl-7-methyl-2-oxo-oxepanone => (3S)-6-Hydroxy-3-isopropenyl-heptanoate. (4S,7R)-4-Isopropenyl-7-methyl-2-oxo-oxepanone + H2O <=> (3S)-6-Hydroxy-3-isopropenyl-heptanoate (R06392, EC 3.1.1.83). Catalysed by epsilon-lactone hydrolase: BM45_498.

Name of this pathway: Limonene and pinene degradation - Burkholderia mallei 2002734299
KEGG pathway bmab00903
Class: Metabolism > Metabolism of terpenoids and polyketides
